Cardiolipin Biosynthesis CL(i-13:0/a-13:0/i-19:0/i-20:0) (SMP0055511, PW056428)

Organism: Homo sapiens
Category: Disease

Description:
Cardiolipin (CL) is an important component of the inner mitochondrial membrane where it constitutes about 20% of the total lipid composition. It is essential for the optimal function of numerous enzymes that are involved in mitochondrial energy metabolism. (Wikipedia) Cardiolipin biosynthesis occurs mainly in the mitochondria, but there also exists an alternative synthesis route for CDP-diacylglycerol that takes place in the endoplasmic reticulum. This second route may supplement this pathway. All membrane-localized enzymes are coloured dark green in the image. First, dihydroxyacetone phosphate (or glycerone phosphate) from glycolysis is used by the cytosolic enzyme glycerol-3-phosphate dehydrogenase [NAD(+)] to synthesize sn-glycerol 3-phosphate. Second, the mitochondrial outer membrane enzyme glycerol-3-phosphate acyltransferase esterifies an acyl-group to the sn-1 position of sn-glycerol 3-phosphate to form 1-acyl-sn-glycerol 3-phosphate (lysophosphatidic acid or LPA). Third, the enzyme 1-acyl-sn-glycerol-3-phosphate acyltransferase converts LPA into phosphatidic acid (PA or 1,2-diacyl-sn-glycerol 3-phosphate) by esterifying an acyl-group to the sn-2 position of the glycerol backbone. PA is then transferred to the inner mitochondrial membrane to continue cardiolipin synthesis. Fourth, magnesium-dependent phosphatidate cytidylyltransferase catalyzes the conversion of PA into CDP-diacylglycerol. Fifth, CDP-diacylglycerol--glycerol-3-phosphate 3-phosphatidyltransferase synthesizes phosphatidylglycerophosphate (PGP). Sixth, phosphatidylglycerophosphatase and protein-tyrosine phosphatase dephosphorylates PGP to form phosphatidylglycerol (PG). Last, cardiolipin synthase catalyzes the synthesis of cardiolipin by transferring a phosphatidyl group from a second CDP-diacylglycerol to PG. It requires a divalent metal cation cofactor. Newly synthesized cardiolipins undergo remodeling, a process carried out by the enzyme tafazzin. A mutated tafazzin gene disrupts this post-synthetic remodeling and causes Barth syndrome (BTHS), an X-linked human disease (PMID: 16973164). BTHS patients seem to lack acyl specificity and consequently, many potential cardiolipin species can exist (PMID: 16226238).

Reactions:
1. NADH + Dihydroxyacetone phosphate + Hydrogen Ion => NAD + Glycerol 3-phosphate; catalyst: Glycerol-3-phosphate dehydrogenase [NAD(+)], cytoplasmic (GPD1)
2. Isotridecanoyl-CoA + Glycerol 3-phosphate => Coenzyme A + LPA(i-13:0/0:0); catalyst: Glycerol-3-phosphate acyltransferase 1, mitochondrial (GPAM)
3. Anteisotridecanoyl-CoA + LPA(i-13:0/0:0) => Coenzyme A + PA(i-13:0/a-13:0); catalyst: 1-acyl-sn-glycerol-3-phosphate acyltransferase epsilon (AGPAT5)
4. Cytidine triphosphate + PA(i-13:0/a-13:0) => CDP-DG(i-13:0/a-13:0) + Pyrophosphate; catalyst: Phosphatidate cytidylyltransferase 2 (CDS2); EC 2.7.7.41
5. CDP-DG(i-13:0/a-13:0) + Glycerol 3-phosphate => Cytidine monophosphate + PGP(i-13:0/a-13:0); catalyst: CDP-diacylglycerol--glycerol-3-phosphate 3-phosphatidyltransferase, mitochondrial (PGS1); EC 2.7.8.5
6. PGP(i-13:0/a-13:0) + Water => PG(i-13:0/a-13:0) + Phosphate; catalyst: Phosphatidylglycerophosphatase and protein-tyrosine phosphatase 1 (PTPMT1)
7. CDP-DG(i-19:0/i-20:0) + PG(i-13:0/a-13:0) => Cytidine monophosphate + CL(i-13:0/a-13:0/i-19:0/i-20:0); catalyst: Cardiolipin synthase (CRLS1)

Linked pathways:
Glycolysis via Dihydroxyacetone phosphate

Proteins:
Phosphatidate cytidylyltransferase 2 (CDS2, O95674); Cardiolipin synthase (CRLS1, Q9UJA2); CDP-diacylglycerol--glycerol-3-phosphate 3-phosphatidyltransferase, mitochondrial (PGS1, Q32NB8); Glycerol-3-phosphate acyltransferase 1, mitochondrial (GPAM, Q9HCL2); Glycerol-3-phosphate dehydrogenase [NAD(+)], cytoplasmic (GPD1, P21695); Phosphatidylglycerophosphatase and protein-tyrosine phosphatase 1 (PTPMT1, Q8WUK0); 1-acyl-sn-glycerol-3-phosphate acyltransferase epsilon (AGPAT5, Q9NUQ2)

Metabolites:
Anteisotridecanoyl-CoA; CDP-DG(i-13:0/a-13:0); CDP-DG(i-19:0/i-20:0); CL(i-13:0/a-13:0/i-19:0/i-20:0); Coenzyme A; Cytidine monophosphate; Cytidine triphosphate; Dihydroxyacetone phosphate; Glycerol 3-phosphate; Hydrogen Ion; Isotridecanoyl-CoA; LPA(i-13:0/0:0); NAD; NADH; PA(i-13:0/a-13:0); PG(i-13:0/a-13:0); PGP(i-13:0/a-13:0); Phosphate; Pyrophosphate; Water

References:
PMID 16678169, PMID 21173190, PMID 22409430, PMID 18238778, PMID 16460752, PMID 24549054, PMID 7772607, PMID 14702039, PMID 17974005